Pyruvate metabolism in Chlorobium phaeobacteroides BS1
Subsystem of KBase model GCF_000020545.1, a genome-scale metabolic model of Chlorobium phaeobacteroides BS1. It holds 4 reactions and 4 genes.
The model file names no subsystems; reactions are grouped by the subsystem or pathway that their identifiers have in BiGG, VMH, KEGG or MetaCyc, so a group may be only a fragment of its pathway.

1. phosphate:oxaloacetate carboxy-lyase (adding phosphate;phosphoenolpyruvate-forming), EC 4.1.1.31
   Phosphate + Oxaloacetate + H+ ⇌ H2O + CO2 + Phosphoenolpyruvate  (cytosol)
   Genes: CPHAMN1_RS02895

2. ATP:pyruvate,phosphate phosphotransferase, EC 2.7.9.1
   ATP + Phosphate + Pyruvate ⇌ PPi + AMP + Phosphoenolpyruvate + 2 H+  (cytosol)
   Genes: CPHAMN1_RS02650

3. oxaloacetate carboxy-lyase (pyruvate-forming), EC 1.1.1.38, 1.1.1.40, 4.1.1.112
   Oxaloacetate + H+ → CO2 + Pyruvate  (cytosol)
   Genes: CPHAMN1_RS05970

4. Acetyl phosphate phosphohydrolase, EC 3.6.1.7
   H2O + Acetylphosphate → Phosphate + Acetate + H+  (cytosol)
   Genes: CPHAMN1_RS00465